Phenylalanine, tyrosine and tryptophan biosynthesis in an organism or community that the file does not name
Subsystem of 867 (emmaatlls/git_repository_emma), a genome-scale metabolic model of an organism or community that the file does not name. It holds 5 reactions and 4 genes.
The model file names no subsystems; reactions are grouped by the subsystem or pathway that their identifiers have in BiGG, VMH, KEGG or MetaCyc, so a group may be only a fragment of its pathway.

1. Anthranilate synthase 2 (ANS2), EC 4.1.3.27
   Chorismate + Ammonium -> Anthranilate + H2O + H+ + Pyruvate  (cytosol)
   Genes: NKCLLO_01703 or NKCLLO_01706 or (NKCLLO_01703 and NKCLLO_01706)

2. Prephenate transaminase (AROAT)
   L-Glutamate + H+ + Prephenate <-> L-Arogenate + 2-Oxoglutarate  (cytosol)

3. L-Arogenate hydro-lyase (AROH), EC 4.2.1.51, 4.2.1.91
   L-Arogenate -> CO2 + H2O + L-Phenylalanine  (cytosol)
   Genes: NKCLLO_02538

4. C4HP
   3-(4-Hydroxyphenyl)pyruvate + H+ <-> 4-Hydroxyphenylacetaldehyde + CO2  (cytosol)
   Genes: NKCLLO_02222

5. QSDH
   Pyrroloquinoline-quinone + Shikimate <-> 3-Dehydroshikimate + Reduced pyrroloquinoline-quinone  (cytosol)